eciML1515_PRESTO (HanhanXioyoge/ECOMAP): Glycerophospholipid metabolism (part 1 of 2)
Organism: Escherichia coli str. K-12 substr. MG1655
227 reactions and 23 genes.
The model file names no subsystems; reactions are grouped by the subsystem or pathway that their identifiers have in BiGG, VMH, KEGG or MetaCyc, so a group may be only a fragment of its pathway.

- Dodecanoyl-ACP (n-C12:0ACP) + H+ + Phosphate + 0.00671835 prot_P27247 + 0.00151899 prot_P0A6A8 -> Acyl carrier protein + Dodecanoly-phosphate (n-C12:0) in the cytosol. Acyl-(acyl carrier protein):phosphate acyltransferase (C12:0), encoded by acpP [b1094] and plsX [b1090].
- Dodecanoly-phosphate (n-C12:0) + Glycerol 3-phosphate + 0.618121 prot_P60782 -> 1-dodecanoyl-sn-glycerol 3-phosphate + H+ + Phosphate in the cytosol. Acyl-phosphate:glycerol-3-phosphate acyltransferase (C12:0), encoded by plsY [b3059].
- 1-dodecanoyl-sn-glycerol 3-phosphate + Dodecanoyl-ACP (n-C12:0ACP) + 6.72554 prot_P26647 -> Acyl carrier protein + 1,2-didodecanoyl-sn-glycerol 3-phosphate in the cytosol. 1-tetradecanoyl-sn-glycerol 3-phosphate O-acyltransferase (n-C12:0) (EC 2.3.1.51), encoded by plsC [b3018].
- CTP + H+ + 1,2-didodecanoyl-sn-glycerol 3-phosphate + 0.979509 prot_P0ABG1 -> CDP-1,2-didodecanoylglycerol + Diphosphate in the cytosol. CDP-diacylglycerol synthetase (n-C12:0) (EC 2.7.7.41), encoded by cdsA [b0175].
- CDP-1,2-didodecanoylglycerol + H2O + 0.159619 prot_P06282 -> CMP + 2 H+ + 1,2-didodecanoyl-sn-glycerol 3-phosphate in the cytosol. CDP-Diacylglycerol pyrophostatase (n-C12:0) (EC 3.6.1.26), encoded by cdh [b3918].
- H2O + 1,2-didodecanoyl-sn-glycerol 3-phosphate + 0.417449 prot_P0A924 -> 1,2-Diacyl-sn-glycerol (didodecanoyl, n-C12:0) + Phosphate in the cytosol. Phosphatidate phosphatase (n-C12:0), encoded by pgpB [b1278].
- 1,2-Diacyl-sn-glycerol (didodecanoyl, n-C12:0) + ATP + 0.159964 prot_P0ABN1 -> ADP + H+ + 1,2-didodecanoyl-sn-glycerol 3-phosphate in the cytosol. Diacylglycerol kinase (n-C12:0), encoded by dgkA [b4042].
- CDP-1,2-didodecanoylglycerol + Glycerol 3-phosphate + 0.0784129 prot_P0ABF8 -> CMP + H+ + Phosphatidylglycerophosphate (didodecanoyl, n-C12:0) in the cytosol. Phosphatidylglycerol synthase (n-C12:0) (EC 2.7.8.5), encoded by pgsA [b1912].
- CDP-1,2-didodecanoylglycerol + L-Serine + 0.0451299 prot_P23830 -> CMP + H+ + Phosphatidylserine (didodecanoyl, n-C12:0) in the cytosol. Phosphatidylserine syntase (n-C12:0) (EC 2.7.8.8), encoded by pssA [b2585].
- H+ + Phosphatidylserine (didodecanoyl, n-C12:0) + 0.0272227 prot_P0A8K1 -> CO2 + Phosphatidylethanolamine (didodecanoyl, n-C12:0) in the cytosol. Phosphatidylserine decarboxylase (n-C12:0) (EC 4.1.1.65), encoded by psd [b4160].
- Dodecanoly-phosphate (n-C12:0) + H2O + 0.000286111 prot_P0AB65 -> Dodecanoate (n-C12:0) + 2 H+ + Phosphate in the cytosol. Acylphosphatase (C12:0), encoded by yccX [b0968].
- 2-Acyl-sn-glycero-3-phosphoethanolamine (n-C12:0) + ATP + Dodecanoate (n-C12:0) + 12.6419 prot_P31119 -> AMP + Phosphatidylethanolamine (didodecanoyl, n-C12:0) + Diphosphate in the cytosol. 2-acyl-glycerophospho-ethanolamine acyltransferase (n-C12:0), encoded by aas [b2836].
- 2-Acyl-sn-glycero-3-phosphoglycerol (n-C12:0) + ATP + Dodecanoate (n-C12:0) + 12.6419 prot_P31119 -> AMP + Phosphatidylglycerol (didodecanoyl, n-C12:0) + Diphosphate in the cytosol. 2-acyl-glycerophospho-glycerol acyltransferase (n-C12:0), encoded by aas [b2836].
- 2-Acyl-sn-glycero-3-phosphoethanolamine (n-C12:0) + Phosphatidylglycerol (didodecanoyl, n-C12:0) + 0.699847 prot_P07000 -> Acyl phosphatidylglycerol (n-C12:0) + Sn-Glycero-3-phosphoethanolamine in the cytosol. Lysophospholipase L2 (acyltransferase, 2-acyl-glycerophosphoethanolamine, n-C12:0), encoded by pldB [b3825].
- Sn-Glycero-3-phosphoethanolamine + H2O + 6.92172 prot_P10908 -> Ethanolamine + Glycerol 3-phosphate + H+ in the cytosol. Glycerophosphodiester phosphodiesterase (Glycerophosphoethanolamine) (EC 3.1.4.46, 3.1.4.2), encoded by ugpQ [b3449].
- Glycerol 3-phosphate + Tetradecanoyl-phosphate (n-C14:0) + 0.618121 prot_P60782 -> 1-tetradecanoyl-sn-glycerol 3-phosphate + H+ + Phosphate in the cytosol. Acyl-phosphate:glycerol-3-phosphate acyltransferase (C14:0), encoded by plsY [b3059].
- 1-tetradecanoyl-sn-glycerol 3-phosphate + Myristoyl-ACP (n-C14:0ACP) + 7.2556 prot_P26647 -> Acyl carrier protein + 1,2-ditetradecanoyl-sn-glycerol 3-phosphate in the cytosol. 1-tetradecanoyl-sn-glycerol 3-phosphate O-acyltransferase (n-C14:0) (EC 2.3.1.51), encoded by plsC [b3018].
- CTP + H+ + 1,2-ditetradecanoyl-sn-glycerol 3-phosphate + 0.979509 prot_P0ABG1 -> CDP-1,2-ditetradecanoylglycerol + Diphosphate in the cytosol. CDP-diacylglycerol synthetase (n-C14:0) (EC 2.7.7.41), encoded by cdsA [b0175].
- CDP-1,2-ditetradecanoylglycerol + H2O + 0.337484 prot_P06282 -> CMP + 2 H+ + 1,2-ditetradecanoyl-sn-glycerol 3-phosphate in the cytosol. CDP-Diacylglycerol pyrophostatase (n-C14:0) (EC 3.6.1.26), encoded by cdh [b3918].
- H2O + 1,2-ditetradecanoyl-sn-glycerol 3-phosphate + 0.429613 prot_P0A924 -> 1,2-Diacyl-sn-glycerol (ditetradecanoyl, n-C14:0) + Phosphate in the cytosol. Phosphatidate phosphatase (n-C14:0), encoded by pgpB [b1278].
- 1,2-Diacyl-sn-glycerol (ditetradecanoyl, n-C14:0) + ATP + 0.159964 prot_P0ABN1 -> ADP + H+ + 1,2-ditetradecanoyl-sn-glycerol 3-phosphate in the cytosol. Diacylglycerol kinase (n-C14:0), encoded by dgkA [b4042].
- CDP-1,2-ditetradecanoylglycerol + Glycerol 3-phosphate + 0.0784129 prot_P0ABF8 -> CMP + H+ + Phosphatidylglycerophosphate (ditetradecanoyl, n-C14:0) in the cytosol. Phosphatidylglycerol synthase (n-C14:0), encoded by pgsA [b1912].
- CDP-1,2-ditetradecanoylglycerol + L-Serine + 0.0451299 prot_P23830 -> CMP + H+ + Phosphatidylserine (ditetradecanoyl, n-C14:0) in the cytosol. Phosphatidylserine syntase (n-C14:0), encoded by pssA [b2585].
- H+ + Phosphatidylserine (ditetradecanoyl, n-C14:0) + 0.0272227 prot_P0A8K1 -> CO2 + Phosphatidylethanolamine (ditetradecanoyl, n-C14:0) in the cytosol. Phosphatidylserine decarboxylase (n-C14:0), encoded by psd [b4160].
- Glycerol 3-phosphate + Tetradecanoyl-phosphate (n-C14:1) + 0.618121 prot_P60782 -> 1-tetradec-7-enoyl-sn-glycerol 3-phosphate + H+ + Phosphate in the cytosol. Acyl-phosphate:glycerol-3-phosphate acyltransferase (C14:1), encoded by plsY [b3059].
- 1-tetradec-7-enoyl-sn-glycerol 3-phosphate + Cis-tetradec-7-enoyl-[acyl-carrier protein] (n-C14:1) + 1.62119 prot_P26647 -> Acyl carrier protein + 1,2-ditetradec-7-enoyl-sn-glycerol 3-phosphate in the cytosol. 1-tetradec-7-enoyl-sn-glycerol 3-phosphate O-acyltransferase (n-C14:1) (EC 2.3.1.51), encoded by plsC [b3018].
- CTP + H+ + 1,2-ditetradec-7-enoyl-sn-glycerol 3-phosphate + 0.979509 prot_P0ABG1 -> CDP-1,2-ditetradec-7-enoylglycerol + Diphosphate in the cytosol. CDP-diacylglycerol synthetase (n-C14:1) (EC 2.7.7.41), encoded by cdsA [b0175].
- CDP-1,2-ditetradec-7-enoylglycerol + H2O + 0.27569 prot_P06282 -> CMP + 2 H+ + 1,2-ditetradec-7-enoyl-sn-glycerol 3-phosphate in the cytosol. CDP-Diacylglycerol pyrophostatase (n-C14:1) (EC 3.6.1.26), encoded by cdh [b3918].
- H2O + 1,2-ditetradec-7-enoyl-sn-glycerol 3-phosphate + 0.353737 prot_P0A924 -> 1,2-Diacyl-sn-glycerol (ditetradec-7-enoyl, n-C14:1) + Phosphate in the cytosol. Phosphatidate phosphatase (n-C14:1), encoded by pgpB [b1278].
- 1,2-Diacyl-sn-glycerol (ditetradec-7-enoyl, n-C14:1) + ATP + 0.159964 prot_P0ABN1 -> ADP + H+ + 1,2-ditetradec-7-enoyl-sn-glycerol 3-phosphate in the cytosol. Diacylglycerol kinase (n-C14:1), encoded by dgkA [b4042].
- CDP-1,2-ditetradec-7-enoylglycerol + Glycerol 3-phosphate + 0.0784129 prot_P0ABF8 -> CMP + H+ + Phosphatidylglycerophosphate (ditetradec-7-enoyl, n-C14:1) in the cytosol. Phosphatidylglycerol synthase (n-C14:1), encoded by pgsA [b1912].
- CDP-1,2-ditetradec-7-enoylglycerol + L-Serine + 0.0451299 prot_P23830 -> CMP + H+ + Phosphatidylserine (ditetradec-7-enoyl, n-C14:1) in the cytosol. Phosphatidylserine syntase (n-C14:1), encoded by pssA [b2585].
- H+ + Phosphatidylserine (ditetradec-7-enoyl, n-C14:1) + 0.0272227 prot_P0A8K1 -> CO2 + Phosphatidylethanolamine (ditetradec-7-enoyl, n-C14:1) in the cytosol. Phosphatidylserine decarboxylase (n-C14:1), encoded by psd [b4160].
- Glycerol 3-phosphate + Hexadecanoyl-phosphate (n-C16:0) + 0.618121 prot_P60782 -> 1-hexadecanoyl-sn-glycerol 3-phosphate + H+ + Phosphate in the cytosol. Acyl-phosphate:glycerol-3-phosphate acyltransferase (C16:0), encoded by plsY [b3059].
- 1-hexadecanoyl-sn-glycerol 3-phosphate + Palmitoyl-ACP (n-C16:0ACP) + 0.00482648 prot_P26647 -> Acyl carrier protein + 1,2-dihexadecanoyl-sn-glycerol 3-phosphate in the cytosol. 1-hexadecanoyl-sn-glycerol 3-phosphate O-acyltransferase (n-C16:0) (EC 2.3.1.51), encoded by plsC [b3018].
- CTP + H+ + 1,2-dihexadecanoyl-sn-glycerol 3-phosphate + 0.979509 prot_P0ABG1 -> CDP-1,2-dihexadecanoylglycerol + Diphosphate in the cytosol. CDP-diacylglycerol synthetase (n-C16:0) (EC 2.7.7.41), encoded by cdsA [b0175].
- CDP-1,2-dihexadecanoylglycerol + H2O + 0.00529695 prot_P06282 -> CMP + 2 H+ + 1,2-dihexadecanoyl-sn-glycerol 3-phosphate in the cytosol. CDP-Diacylglycerol pyrophostatase (n-C16:0) (EC 3.6.1.26), encoded by cdh [b3918].
- H2O + 1,2-dihexadecanoyl-sn-glycerol 3-phosphate + 0.0227723 prot_P0A924 -> 1,2-Diacyl-sn-glycerol (dihexadecanoyl, n-C16:0) + Phosphate in the cytosol. Phosphatidate phosphatase (n-C16:0) (EC 3.1.3.4), encoded by pgpB [b1278].
- 1,2-Diacyl-sn-glycerol (dihexadecanoyl, n-C16:0) + ATP + 0.159964 prot_P0ABN1 -> ADP + H+ + 1,2-dihexadecanoyl-sn-glycerol 3-phosphate in the cytosol. Diacylglycerol kinase (n-C16:0) (EC 2.7.1.107), encoded by dgkA [b4042].
- CDP-1,2-dihexadecanoylglycerol + Glycerol 3-phosphate + 0.0784129 prot_P0ABF8 -> CMP + H+ + Phosphatidylglycerophosphate (dihexadecanoyl, n-C16:0) in the cytosol. Phosphatidylglycerol synthase (n-C16:0) (EC 2.7.8.5), encoded by pgsA [b1912].
- CDP-1,2-dihexadecanoylglycerol + L-Serine + 0.0451299 prot_P23830 -> CMP + H+ + Phosphatidylserine (dihexadecanoyl, n-C16:0) in the cytosol. Phosphatidylserine syntase (n-C16:0) (EC 2.7.8.8), encoded by pssA [b2585].
- H+ + Phosphatidylserine (dihexadecanoyl, n-C16:0) + 0.0272227 prot_P0A8K1 -> CO2 + Phosphatidylethanolamine (dihexadecanoyl, n-C16:0) in the cytosol. Phosphatidylserine decarboxylase (n-C16:0) (EC 4.1.1.65), encoded by psd [b4160].
- Glycerol 3-phosphate + Hexadecanoyl-phosphate (n-C16:1) + 0.618121 prot_P60782 -> 1-hexadec-9-enoyl-sn-glycerol 3-phosphate + H+ + Phosphate in the cytosol. Acyl-phosphate:glycerol-3-phosphate acyltransferase (C16:1), encoded by plsY [b3059].
- 1-hexadec-9-enoyl-sn-glycerol 3-phosphate + Cis-hexadec-9-enoyl-[acyl-carrier protein] (n-C16:1) + 1.72084 prot_P26647 -> Acyl carrier protein + 1,2-dihexadec-9-enoyl-sn-glycerol 3-phosphate in the cytosol. 1-hexadec-7-enoyl-sn-glycerol 3-phosphate O-acyltransferase (n-C16:1) (EC 2.3.1.51), encoded by plsC [b3018].
- CTP + H+ + 1,2-dihexadec-9-enoyl-sn-glycerol 3-phosphate + 0.979509 prot_P0ABG1 -> CDP-1,2-dihexadec-9-enoylglycerol + Diphosphate in the cytosol. CDP-diacylglycerol synthetase (n-C16:1) (EC 2.7.7.41), encoded by cdsA [b0175].
- CDP-1,2-dihexadec-9-enoylglycerol + H2O + 0.279174 prot_P06282 -> CMP + 2 H+ + 1,2-dihexadec-9-enoyl-sn-glycerol 3-phosphate in the cytosol. CDP-Diacylglycerol pyrophostatase (n-C16:1) (EC 3.6.1.26), encoded by cdh [b3918].
- H2O + 1,2-dihexadec-9-enoyl-sn-glycerol 3-phosphate + 0.383674 prot_P0A924 -> 1,2-Diacyl-sn-glycerol (dihexadec-9-enoyl, n-C16:1) + Phosphate in the cytosol. Phosphatidate phosphatase (n-C16:1), encoded by pgpB [b1278].
- 1,2-Diacyl-sn-glycerol (dihexadec-9-enoyl, n-C16:1) + ATP + 0.159964 prot_P0ABN1 -> ADP + H+ + 1,2-dihexadec-9-enoyl-sn-glycerol 3-phosphate in the cytosol. Diacylglycerol kinase (n-C16:1), encoded by dgkA [b4042].
- CDP-1,2-dihexadec-9-enoylglycerol + Glycerol 3-phosphate + 0.0784129 prot_P0ABF8 -> CMP + H+ + Phosphatidylglycerophosphate (dihexadec-9-enoyl, n-C16:1) in the cytosol. Phosphatidylglycerol synthase (n-C16:1) (EC 2.7.8.5), encoded by pgsA [b1912].
- CDP-1,2-dihexadec-9-enoylglycerol + L-Serine + 0.0451299 prot_P23830 -> CMP + H+ + Phosphatidylserine (dihexadec-9-enoyl, n-C16:1) in the cytosol. Phosphatidylserine syntase (n-C16:1) (EC 2.7.8.8), encoded by pssA [b2585].
- H+ + Phosphatidylserine (dihexadec-9-enoyl, n-C16:1) + 0.0272227 prot_P0A8K1 -> CO2 + Phosphatidylethanolamine (dihexadec-9enoyl, n-C16:1) in the cytosol. Phosphatidylserine decarboxylase (n-C16:1) (EC 4.1.1.65), encoded by psd [b4160].
- 2 S-Adenosyl-L-methionine + Phosphatidylethanolamine (dihexadec-9enoyl, n-C16:1) + 5.54407 prot_P0A9H7 -> 2 S-Adenosyl-L-homocysteine + Cyclopropane phosphatidylethanolamine (dihexadec-9,10-cyclo-anoyl, n-C16:0 cyclo) + 2 H+ in the cytosol. Cyclopropane fatty acid synthase (Phosphatidylethanolamine, n-C16:0) (EC 2.1.1.79), encoded by cfa [b1661].
- Glycerol 3-phosphate + Octadecanoyl-phosphate (n-C18:0) + 0.618121 prot_P60782 -> 1-octadecanoyl-sn-glycerol 3-phosphate + H+ + Phosphate in the cytosol. Acyl-phosphate:glycerol-3-phosphate acyltransferase (C18:0), encoded by plsY [b3059].
- 1-octadecanoyl-sn-glycerol 3-phosphate + Octadecanoyl-ACP (n-C18:0ACP) + 2.0941 prot_P26647 -> Acyl carrier protein + 1,2-dioctadecanoyl-sn-glycerol 3-phosphate in the cytosol. 1-octadecanoyl-sn-glycerol 3-phosphate O-acyltransferase (n-C18:0) (EC 2.3.1.51), encoded by plsC [b3018].
- CTP + H+ + 1,2-dioctadecanoyl-sn-glycerol 3-phosphate + 0.979509 prot_P0ABG1 -> CDP-1,2-dioctadecanoylglycerol + Diphosphate in the cytosol. CDP-diacylglycerol synthetase (n-C18:0) (EC 2.7.7.41), encoded by cdsA [b0175].
- CDP-1,2-dioctadecanoylglycerol + H2O + 0.34917 prot_P06282 -> CMP + 2 H+ + 1,2-dioctadecanoyl-sn-glycerol 3-phosphate in the cytosol. CDP-Diacylglycerol pyrophostatase (n-C18:0) (EC 3.6.1.26), encoded by cdh [b3918].
- H2O + 1,2-dioctadecanoyl-sn-glycerol 3-phosphate + 0.903878 prot_P0A924 -> 1,2-Diacyl-sn-glycerol (dioctadecanoyl, n-C18:0) + Phosphate in the cytosol. Phosphatidate phosphatase (n-C18:0), encoded by pgpB [b1278].
- 1,2-Diacyl-sn-glycerol (dioctadecanoyl, n-C18:0) + ATP + 0.159964 prot_P0ABN1 -> ADP + H+ + 1,2-dioctadecanoyl-sn-glycerol 3-phosphate in the cytosol. Diacylglycerol kinase (n-C18:0), encoded by dgkA [b4042].
- CDP-1,2-dioctadecanoylglycerol + Glycerol 3-phosphate + 0.0784129 prot_P0ABF8 -> CMP + H+ + Phosphatidylglycerophosphate (dioctadecanoyl, n-C18:0) in the cytosol. Phosphatidylglycerol synthase (n-C18:0) (EC 2.7.8.5), encoded by pgsA [b1912].
- CDP-1,2-dioctadecanoylglycerol + L-Serine + 0.0451299 prot_P23830 -> CMP + H+ + Phosphatidylserine (dioctadecanoyl, n-C18:0) in the cytosol. Phosphatidylserine syntase (n-C18:0) (EC 2.7.8.8), encoded by pssA [b2585].
- H+ + Phosphatidylserine (dioctadecanoyl, n-C18:0) + 0.0272227 prot_P0A8K1 -> CO2 + Phosphatidylethanolamine (dioctadecanoyl, n-C18:0) in the cytosol. Phosphatidylserine decarboxylase (n-C18:0) (EC 4.1.1.65), encoded by psd [b4160].
- Glycerol 3-phosphate + Octadecanoyl-phosphate (n-C18:1) + 0.618121 prot_P60782 -> 1-octadec-11-enoyl-sn-glycerol 3-phosphate + H+ + Phosphate in the cytosol. Acyl-phosphate:glycerol-3-phosphate acyltransferase (C18:1), encoded by plsY [b3059].
- 1-octadec-11-enoyl-sn-glycerol 3-phosphate + Cis-octadec-11-enoyl-[acyl-carrier protein] (n-C18:1) + 1.82355 prot_P26647 -> Acyl carrier protein + 1,2-dioctadec-11-enoyl-sn-glycerol 3-phosphate in the cytosol. 1-octadec-7-enoyl-sn-glycerol 3-phosphate O-acyltransferase (n-C18:1) (EC 2.3.1.51), encoded by plsC [b3018].
- CTP + H+ + 1,2-dioctadec-11-enoyl-sn-glycerol 3-phosphate + 0.979509 prot_P0ABG1 -> CDP-1,2-dioctadec-11-enoylglycerol + Diphosphate in the cytosol. CDP-diacylglycerol synthetase (n-C18:1) (EC 2.7.7.41), encoded by cdsA [b0175].
- CDP-1,2-dioctadec-11-enoylglycerol + H2O + 0.284764 prot_P06282 -> CMP + 2 H+ + 1,2-dioctadec-11-enoyl-sn-glycerol 3-phosphate in the cytosol. CDP-Diacylglycerol pyrophostatase (n-C18:1) (EC 3.6.1.26), encoded by cdh [b3918].
- H2O + 1,2-dioctadec-11-enoyl-sn-glycerol 3-phosphate + 0.411001 prot_P0A924 -> 1,2-Diacyl-sn-glycerol (dioctadec-11-enoyl, n-C18:1) + Phosphate in the cytosol. Phosphatidate phosphatase (n-C18:1), encoded by pgpB [b1278].
- 1,2-Diacyl-sn-glycerol (dioctadec-11-enoyl, n-C18:1) + ATP + 0.159964 prot_P0ABN1 -> ADP + H+ + 1,2-dioctadec-11-enoyl-sn-glycerol 3-phosphate in the cytosol. Diacylglycerol kinase (n-C18:1), encoded by dgkA [b4042].
- CDP-1,2-dioctadec-11-enoylglycerol + Glycerol 3-phosphate + 0.0784129 prot_P0ABF8 -> CMP + H+ + Phosphatidylglycerophosphate (dioctadec-11-enoyl, n-C18:1) in the cytosol. Phosphatidylglycerol synthase (n-C18:1) (EC 2.7.8.5), encoded by pgsA [b1912].
- CDP-1,2-dioctadec-11-enoylglycerol + L-Serine + 0.0451299 prot_P23830 -> CMP + H+ + Phosphatidylserine (dioctadec-11-enoyl, n-C18:1) in the cytosol. Phosphatidylserine syntase (n-C18:1) (EC 2.7.8.8), encoded by pssA [b2585].
- H+ + Phosphatidylserine (dioctadec-11-enoyl, n-C18:1) + 0.0272227 prot_P0A8K1 -> CO2 + Phosphatidylethanolamine (dioctadec-11-enoyl, n-C18:1) in the cytosol. Phosphatidylserine decarboxylase (n-C18:1) (EC 4.1.1.65), encoded by psd [b4160].
- 2 S-Adenosyl-L-methionine + Phosphatidylethanolamine (dioctadec-11-enoyl, n-C18:1) + 5.54407 prot_P0A9H7 -> 2 S-Adenosyl-L-homocysteine + Cyclopropane phosphatidylethanolamine (dioctadec-11,12-cyclo-anoyl, n-C18:0 cyclo) + 2 H+ in the cytosol. Cyclopropane fatty acid synthase (Phosphatidylethanolamine, n-C18:0) (EC 2.1.1.79), encoded by cfa [b1661].
- Dodecanoyl-ACP (n-C12:0ACP) + Glycerol 3-phosphate + 0.240642 prot_P0A6A8 + 2.54515 prot_P0A7A7 -> 1-dodecanoyl-sn-glycerol 3-phosphate + Acyl carrier protein in the cytosol. Glycerol-3-phosphate acyltransferase (C12:0) (EC 2.3.1.15), encoded by acpP [b1094] and plsB [b4041].
- Glycerol 3-phosphate + Myristoyl-ACP (n-C14:0ACP) + 0.240642 prot_P0A6A8 + 2.54515 prot_P0A7A7 -> 1-tetradecanoyl-sn-glycerol 3-phosphate + Acyl carrier protein in the cytosol. Glycerol-3-phosphate acyltransferase (C14:0) (EC 2.3.1.15), encoded by acpP [b1094] and plsB [b4041].
- Glycerol 3-phosphate + Cis-tetradec-7-enoyl-[acyl-carrier protein] (n-C14:1) + 0.240642 prot_P0A6A8 + 2.54515 prot_P0A7A7 -> 1-tetradec-7-enoyl-sn-glycerol 3-phosphate + Acyl carrier protein in the cytosol. Glycerol-3-phosphate acyltransferase (C14:1) (EC 2.3.1.15), encoded by acpP [b1094] and plsB [b4041].
- Glycerol 3-phosphate + Palmitoyl-ACP (n-C16:0ACP) + 0.240642 prot_P0A6A8 + 2.54515 prot_P0A7A7 -> 1-hexadecanoyl-sn-glycerol 3-phosphate + Acyl carrier protein in the cytosol. Glycerol-3-phosphate acyltransferase (C16:0) (EC 2.3.1.15), encoded by acpP [b1094] and plsB [b4041].
- Glycerol 3-phosphate + Cis-hexadec-9-enoyl-[acyl-carrier protein] (n-C16:1) + 0.240642 prot_P0A6A8 + 2.54515 prot_P0A7A7 -> 1-hexadec-9-enoyl-sn-glycerol 3-phosphate + Acyl carrier protein in the cytosol. Glycerol-3-phosphate acyltransferase (C16:1) (EC 2.3.1.15), encoded by acpP [b1094] and plsB [b4041].
- Glycerol 3-phosphate + Octadecanoyl-ACP (n-C18:0ACP) + 0.240642 prot_P0A6A8 + 2.54515 prot_P0A7A7 -> 1-octadecanoyl-sn-glycerol 3-phosphate + Acyl carrier protein in the cytosol. Glycerol-3-phosphate acyltransferase (C18:0) (EC 2.3.1.15), encoded by acpP [b1094] and plsB [b4041].
- Glycerol 3-phosphate + Cis-octadec-11-enoyl-[acyl-carrier protein] (n-C18:1) + 0.240642 prot_P0A6A8 + 2.54515 prot_P0A7A7 -> 1-octadec-11-enoyl-sn-glycerol 3-phosphate + Acyl carrier protein in the cytosol. Glycerol-3-phosphate acyltransferase (C18:1) (EC 2.3.1.15), encoded by acpP [b1094] and plsB [b4041].
- 2-Acyl-sn-glycero-3-phosphoglycerol (n-C12:0) + Phosphatidylglycerol (didodecanoyl, n-C12:0) + 0.699847 prot_P07000 -> Acyl phosphatidylglycerol (n-C12:0) + Glycerophosphoglycerol in the cytosol. Lysophospholipase L2 (acyltransferase, 2-acyl-glycerophosphoglycerol, n-C12:0), encoded by pldB [b3825].
- Glycerophosphoglycerol + H2O + 2.30724 prot_P10908 -> Glycerol 3-phosphate + Glycerol + H+ in the cytosol. Glycerophosphodiester phosphodiesterase (Glycerophosphoglycerol) (EC 3.1.4.46), encoded by ugpQ [b3449].
- H+ + Myristoyl-ACP (n-C14:0ACP) + Phosphate + 0.00671835 prot_P27247 + 0.00151899 prot_P0A6A8 -> Acyl carrier protein + Tetradecanoyl-phosphate (n-C14:0) in the cytosol. Acyl-(acyl carrier protein):phosphate acyltransferase (C14:0), encoded by acpP [b1094] and plsX [b1090].
- H2O + Tetradecanoyl-phosphate (n-C14:0) + 0.000286111 prot_P0AB65 -> 2 H+ + Phosphate + Tetradecanoate (n-C14:0) in the cytosol. Acylphosphatase (C14:0), encoded by yccX [b0968].
- 2-Acyl-sn-glycero-3-phosphoethanolamine (n-C14:0) + ATP + Tetradecanoate (n-C14:0) + 12.6419 prot_P31119 -> AMP + Phosphatidylethanolamine (ditetradecanoyl, n-C14:0) + Diphosphate in the cytosol. 2-acyl-glycerophospho-ethanolamine acyltransferase (n-C14:0), encoded by aas [b2836].
- 2-Acyl-sn-glycero-3-phosphoglycerol (n-C14:0) + ATP + Tetradecanoate (n-C14:0) + 12.6419 prot_P31119 -> AMP + Phosphatidylglycerol (ditetradecanoyl, n-C14:0) + Diphosphate in the cytosol. 2-acyl-glycerophospho-glycerol acyltransferase (n-C14:0), encoded by aas [b2836].
- 2-Acyl-sn-glycero-3-phosphoethanolamine (n-C14:0) + Phosphatidylglycerol (ditetradecanoyl, n-C14:0) + 0.699847 prot_P07000 -> Acyl phosphatidylglycerol (n-C14:0) + Sn-Glycero-3-phosphoethanolamine in the cytosol. Lysophospholipase L2 (acyltransferase, 2-acyl-glycerophosphoethanolamine, n-C14:0), encoded by pldB [b3825].
- 2-Acyl-sn-glycero-3-phosphoglycerol (n-C14:0) + Phosphatidylglycerol (ditetradecanoyl, n-C14:0) + 0.699847 prot_P07000 -> Acyl phosphatidylglycerol (n-C14:0) + Glycerophosphoglycerol in the cytosol. Lysophospholipase L2 (acyltransferase, 2-acyl-glycerophosphoglycerol, n-C14:0), encoded by pldB [b3825].
- H+ + Phosphate + Cis-tetradec-7-enoyl-[acyl-carrier protein] (n-C14:1) + 0.477874 prot_P27247 + 0.108045 prot_P0A6A8 -> Acyl carrier protein + Tetradecanoyl-phosphate (n-C14:1) in the cytosol. Acyl-(acyl carrier protein):phosphate acyltransferase (C14:1), encoded by acpP [b1094] and plsX [b1090].
- H2O + Tetradecanoyl-phosphate (n-C14:1) + 0.000286111 prot_P0AB65 -> 2 H+ + Phosphate + Tetradecenoate (n-C14:1) in the cytosol. Acylphosphatase (C14:1), encoded by yccX [b0968].
- 2-Acyl-sn-glycero-3-phosphoethanolamine (n-C14:1) + ATP + Tetradecenoate (n-C14:1) + 12.6419 prot_P31119 -> AMP + Phosphatidylethanolamine (ditetradec-7-enoyl, n-C14:1) + Diphosphate in the cytosol. 2-acyl-glycerophospho-ethanolamine acyltransferase (n-C14:1), encoded by aas [b2836].
- 2-Acyl-sn-glycero-3-phosphoglycerol (n-C14:1) + ATP + Tetradecenoate (n-C14:1) + 12.6419 prot_P31119 -> AMP + Phosphatidylglycerol (ditetradec-7-enoyl, n-C14:1) + Diphosphate in the cytosol. 2-acyl-glycerophospho-glycerol acyltransferase (n-C14:1), encoded by aas [b2836].
- 2-Acyl-sn-glycero-3-phosphoethanolamine (n-C14:1) + Phosphatidylglycerol (ditetradec-7-enoyl, n-C14:1) + 0.699847 prot_P07000 -> Acyl phosphatidylglycerol (n-C14:1) + Sn-Glycero-3-phosphoethanolamine in the cytosol. Lysophospholipase L2 (acyltransferase, 2-acyl-glycerophosphoethanolamine, n-C14:1), encoded by pldB [b3825].
- 2-Acyl-sn-glycero-3-phosphoglycerol (n-C14:1) + Phosphatidylglycerol (ditetradec-7-enoyl, n-C14:1) + 0.699847 prot_P07000 -> Acyl phosphatidylglycerol (n-C14:1) + Glycerophosphoglycerol in the cytosol. Lysophospholipase L2 (acyltransferase, 2-acyl-glycerophosphoglycerol, n-C14:1), encoded by pldB [b3825].
- H+ + Palmitoyl-ACP (n-C16:0ACP) + Phosphate + 0.00671835 prot_P27247 + 0.00151899 prot_P0A6A8 -> Acyl carrier protein + Hexadecanoyl-phosphate (n-C16:0) in the cytosol. Acyl-(acyl carrier protein):phosphate acyltransferase (C16:0), encoded by acpP [b1094] and plsX [b1090].
- H2O + Hexadecanoyl-phosphate (n-C16:0) + 0.000286111 prot_P0AB65 -> 2 H+ + Hexadecanoate (n-C16:0) + Phosphate in the cytosol. Acylphosphatase (C16:0), encoded by yccX [b0968].
- 2-Acyl-sn-glycero-3-phosphoethanolamine (n-C16:0) + ATP + Hexadecanoate (n-C16:0) + 47.3065 prot_P31119 -> AMP + Phosphatidylethanolamine (dihexadecanoyl, n-C16:0) + Diphosphate in the cytosol. 2-acyl-glycerophospho-ethanolamine acyltransferase (n-C16:0) (EC 2.3.1.40), encoded by aas [b2836].
- 2-Acyl-sn-glycero-3-phosphoglycerol (n-C16:0) + ATP + Hexadecanoate (n-C16:0) + 12.6419 prot_P31119 -> AMP + Phosphatidylglycerol (dihexadecanoyl, n-C16:0) + Diphosphate in the cytosol. 2-acyl-glycerophospho-glycerol acyltransferase (n-C16:0), encoded by aas [b2836].
- 2-Acyl-sn-glycero-3-phosphoethanolamine (n-C16:0) + Phosphatidylglycerol (dihexadecanoyl, n-C16:0) + 0.699847 prot_P07000 -> Acyl phosphatidylglycerol (n-C16:0) + Sn-Glycero-3-phosphoethanolamine in the cytosol. Lysophospholipase L2 (acyltransferase, 2-acyl-glycerophosphoethanolamine, n-C16:0), encoded by pldB [b3825].
- 2-Acyl-sn-glycero-3-phosphoglycerol (n-C16:0) + Phosphatidylglycerol (dihexadecanoyl, n-C16:0) + 0.699847 prot_P07000 -> Acyl phosphatidylglycerol (n-C16:0) + Glycerophosphoglycerol in the cytosol. Lysophospholipase L2 (acyltransferase, 2-acyl-glycerophosphoglycerol, n-C16:0), encoded by pldB [b3825].
- H+ + Cis-hexadec-9-enoyl-[acyl-carrier protein] (n-C16:1) + Phosphate + 0.495059 prot_P27247 + 0.11193 prot_P0A6A8 -> Acyl carrier protein + Hexadecanoyl-phosphate (n-C16:1) in the cytosol. Acyl-(acyl carrier protein):phosphate acyltransferase (C16:1), encoded by acpP [b1094] and plsX [b1090].
- H2O + Hexadecanoyl-phosphate (n-C16:1) + 0.000286111 prot_P0AB65 -> 2 H+ + Hexadecenoate (n-C16:1) + Phosphate in the cytosol. Acylphosphatase (C16:1), encoded by yccX [b0968].
- 2-Acyl-sn-glycero-3-phosphoethanolamine (n-C16:1) + ATP + Hexadecenoate (n-C16:1) + 12.6419 prot_P31119 -> AMP + Phosphatidylethanolamine (dihexadec-9enoyl, n-C16:1) + Diphosphate in the cytosol. 2-acyl-glycerophospho-ethanolamine acyltransferase (n-C16:1), encoded by aas [b2836].
- 2-Acyl-sn-glycero-3-phosphoglycerol (n-C16:1) + ATP + Hexadecenoate (n-C16:1) + 12.6419 prot_P31119 -> AMP + Phosphatidylglycerol (dihexadec-9-enoyl, n-C16:1) + Diphosphate in the cytosol. 2-acyl-glycerophospho-glycerol acyltransferase (n-C16:1), encoded by aas [b2836].
- 2 S-Adenosyl-L-methionine + Phosphatidylglycerol (dihexadec-9-enoyl, n-C16:1) + 5.54407 prot_P0A9H7 -> 2 S-Adenosyl-L-homocysteine + Cyclopropane phosphatidylglycerol (dihexadec-9,10-cyclo-anoyl, n-C16:0 cyclo) + 2 H+ in the cytosol. Cyclopropane fatty acid synthase (Phosphatidylglycerol, n-C16:0) (EC 2.1.1.79), encoded by cfa [b1661].
- 2-Acyl-sn-glycero-3-phosphoethanolamine (n-C16:1) + Phosphatidylglycerol (dihexadec-9-enoyl, n-C16:1) + 0.699847 prot_P07000 -> Acyl phosphatidylglycerol (n-C16:1) + Sn-Glycero-3-phosphoethanolamine in the cytosol. Lysophospholipase L2 (acyltransferase, 2-acyl-glycerophosphoethanolamine, n-C16:1), encoded by pldB [b3825].
- 2-Acyl-sn-glycero-3-phosphoglycerol (n-C16:1) + Phosphatidylglycerol (dihexadec-9-enoyl, n-C16:1) + 0.699847 prot_P07000 -> Acyl phosphatidylglycerol (n-C16:1) + Glycerophosphoglycerol in the cytosol. Lysophospholipase L2 (acyltransferase, 2-acyl-glycerophosphoglycerol, n-C16:1), encoded by pldB [b3825].
- H+ + Octadecanoyl-ACP (n-C18:0ACP) + Phosphate + 0.651029 prot_P27247 + 0.147195 prot_P0A6A8 -> Acyl carrier protein + Octadecanoyl-phosphate (n-C18:0) in the cytosol. Acyl-(acyl carrier protein):phosphate acyltransferase (C18:0), encoded by acpP [b1094] and plsX [b1090].
- H2O + Octadecanoyl-phosphate (n-C18:0) + 0.000286111 prot_P0AB65 -> 2 H+ + Octadecanoate (n-C18:0) + Phosphate in the cytosol. Acylphosphatase (C18:0), encoded by yccX [b0968].
- 2-Acyl-sn-glycero-3-phosphoethanolamine (n-C18:0) + ATP + Octadecanoate (n-C18:0) + 56.3094 prot_P31119 -> AMP + Phosphatidylethanolamine (dioctadecanoyl, n-C18:0) + Diphosphate in the cytosol. 2-acyl-glycerophospho-ethanolamine acyltransferase (n-C18:0) (EC 2.3.1.40), encoded by aas [b2836].
- 2-Acyl-sn-glycero-3-phosphoglycerol (n-C18:0) + ATP + Octadecanoate (n-C18:0) + 12.6419 prot_P31119 -> AMP + Phosphatidylglycerol (dioctadecanoyl, n-C18:0) + Diphosphate in the cytosol. 2-acyl-glycerophospho-glycerol acyltransferase (n-C18:0), encoded by aas [b2836].
- 2-Acyl-sn-glycero-3-phosphoethanolamine (n-C18:0) + Phosphatidylglycerol (dioctadecanoyl, n-C18:0) + 0.699847 prot_P07000 -> Acyl phosphatidylglycerol (n-C18:0) + Sn-Glycero-3-phosphoethanolamine in the cytosol. Lysophospholipase L2 (acyltransferase, 2-acyl-glycerophosphoethanolamine, n-C18:0), encoded by pldB [b3825].
- 2-Acyl-sn-glycero-3-phosphoglycerol (n-C18:0) + Phosphatidylglycerol (dioctadecanoyl, n-C18:0) + 0.699847 prot_P07000 -> Acyl phosphatidylglycerol (n-C18:0) + Glycerophosphoglycerol in the cytosol. Lysophospholipase L2 (acyltransferase, 2-acyl-glycerophosphoglycerol, n-C18:0), encoded by pldB [b3825].
- H+ + Cis-octadec-11-enoyl-[acyl-carrier protein] (n-C18:1) + Phosphate + 0.570323 prot_P27247 + 0.128947 prot_P0A6A8 -> Acyl carrier protein + Octadecanoyl-phosphate (n-C18:1) in the cytosol. Acyl-(acyl carrier protein):phosphate acyltransferase (C18:1), encoded by acpP [b1094] and plsX [b1090].
- H2O + Octadecanoyl-phosphate (n-C18:1) + 0.000286111 prot_P0AB65 -> 2 H+ + Octadecenoate (n-C18:1) + Phosphate in the cytosol. Acylphosphatase (C18:1), encoded by yccX [b0968].
- 2-Acyl-sn-glycero-3-phosphoethanolamine (n-C18:1) + ATP + Octadecenoate (n-C18:1) + 12.6419 prot_P31119 -> AMP + Phosphatidylethanolamine (dioctadec-11-enoyl, n-C18:1) + Diphosphate in the cytosol. 2-acyl-glycerophospho-ethanolamine acyltransferase (n-C18:1), encoded by aas [b2836].
- 2-Acyl-sn-glycero-3-phosphoglycerol (n-C18:1) + ATP + Octadecenoate (n-C18:1) + 12.6419 prot_P31119 -> AMP + Phosphatidylglycerol (dioctadec-11-enoyl, n-C18:1) + Diphosphate in the cytosol. 2-acyl-glycerophospho-glycerol acyltransferase (n-C18:1), encoded by aas [b2836].
- 2 S-Adenosyl-L-methionine + Phosphatidylglycerol (dioctadec-11-enoyl, n-C18:1) + 5.54407 prot_P0A9H7 -> 2 S-Adenosyl-L-homocysteine + Cyclopropane phosphatidylglycerol (dioctadec-11,12-cyclo-anoyl, n-C18:0 cyclo) + 2 H+ in the cytosol. Cyclopropane fatty acid synthase (Phosphatidylglycerol, n-C18:0) (EC 2.1.1.79), encoded by cfa [b1661].
- 2-Acyl-sn-glycero-3-phosphoethanolamine (n-C18:1) + Phosphatidylglycerol (dioctadec-11-enoyl, n-C18:1) + 0.699847 prot_P07000 -> Acyl phosphatidylglycerol (n-C18:1) + Sn-Glycero-3-phosphoethanolamine in the cytosol. Lysophospholipase L2 (acyltransferase, 2-acyl-glycerophosphoethanolamine, n-C18:1), encoded by pldB [b3825].
- 2-Acyl-sn-glycero-3-phosphoglycerol (n-C18:1) + Phosphatidylglycerol (dioctadec-11-enoyl, n-C18:1) + 0.699847 prot_P07000 -> Acyl phosphatidylglycerol (n-C18:1) + Glycerophosphoglycerol in the cytosol. Lysophospholipase L2 (acyltransferase, 2-acyl-glycerophosphoglycerol, n-C18:1), encoded by pldB [b3825].
- Applipoprotein [periplasm] + Phosphatidylethanolamine (dihexadecanoyl, n-C16:0) [periplasm] + 3.13113 prot_P23930 [cytosol] + 0.456671 prot_P69776 [cytosol] -> 2-Acyl-sn-glycero-3-phosphoethanolamine (n-C16:0) [periplasm] + Lipoprotein [periplasm]. Apolipoprotein N-acyltransferase (phosphatidylethanolamine, periplasm), encoded by lpp [b1677] and lnt [b0657].
- Acetol cytosol + H+ + NADH + 3.25859 prot_P0A9S5 -> (R)-Propane-1,2-diol + NAD+ in the cytosol. Aldose reductase (acetol), encoded by gldA [b3945].
- Cardiolipin (tetradodecanoyl, n-C12:0) + H2O -> H+ + 1,2-didodecanoyl-sn-glycerol 3-phosphate + Phosphatidylglycerol (didodecanoyl, n-C12:0) in the periplasm. Cardiolipin hydrolase (periplasm, n-C12:0), no gene assigned.